Lactobacillus helveticus DSM 20075 (Tjmoutinho/Lactobacillus): Arginine and proline metabolism
Organism: Lactobacillus helveticus DSM 20075 = CGMCC 1.1877
9 reactions and 8 genes.
The model file names no subsystems; reactions are grouped by the subsystem or pathway that their identifiers have in BiGG, VMH, KEGG or MetaCyc, so a group may be only a fragment of its pathway.

1. L-ornithine carboxy-lyase (putrescine-forming) (rxn00470_c), EC 4.1.1.17
   Ornithine + H+ -> CO2 + Putrescine  (cytosol)
   Genes: 585520_._4_._peg_._997

2. L-glutamate 5-semialdehyde dehydratase (spontaneous) (rxn02374_c)
   L-Glutamate5-semialdehyde -> H2O + H+ + 1-Pyrroline-5-carboxylate  (cytosol)

3. gamma-glutamyl-gamma aminobutyric acid dehydrogenase (rxn05127_c), EC 1.2.1.-
   H2O + NADP + gamma-glutamyl-gamma-butyraldehyde -> NADPH + 2 H+ + gamma-Glutamyl-GABA  (cytosol)
   Genes: 585520_._4_._peg_._991

4. L-Arginine iminohydrolase (rxn00395_c), EC 3.5.3.6
   H2O + L-Arginine -> NH3 + Citrulline  (cytosol)
   Genes: (585520_._4_._peg_._1554 or 585520_._4_._peg_._1555 or 585520_._4_._peg_._1556) or (585520_._4_._peg_._1554 or 585520_._4_._peg_._1555 or 585520_._4_._peg_._1556)

5. 4-Guanidinobutanamide amidohydrolase (rxn02275_c), EC 3.5.1.4
   H2O + 4-Guanidinobutanamide -> NH3 + 4-Guanidinobutanoate  (cytosol)
   Genes: 585520_._4_._peg_._1092

6. 4-aminobutanal:NAD+ 1-oxidoreductase (rxn01851_c), EC 1.2.1.-, 1.2.1.19, 1.2.1.3
   H2O + NAD + 4-Aminobutanal -> NADH + 2 H+ + GABA  (cytosol)
   Genes: 585520_._4_._peg_._991

7. rxn05126 (rxn05126_c), EC 1.2.1.-
   H2O + NAD + gamma-glutamyl-gamma-butyraldehyde -> NADH + 2 H+ + gamma-Glutamyl-GABA  (cytosol)
   Genes: 585520_._4_._peg_._991

8. N2-succinyl-L-arginine iminohydrolase (decarboxylating) (rxn02927_c), EC 2.6.1.69, 3.5.3.23
   2 H2O + 2 H+ + N2-Succinyl-L-arginine -> CO2 + 2 NH3 + N2-Succinyl-L-ornithine  (cytosol)
   Genes: 585520_._4_._peg_._1554 or 585520_._4_._peg_._1555 or 585520_._4_._peg_._1556

9. Carbamoyl-phosphate:L-ornithine carbamoyltransferase (rxn01019_c), EC 2.1.3.3
   Ornithine + Carbamoylphosphate -> Phosphate + H+ + Citrulline  (cytosol)
   Genes: 585520_._4_._peg_._1551 or 585520_._4_._peg_._1552